Gut microbiome atlas model msp_0814: Alanine, aspartate and glutamate metabolism
Organism: Lachnoclostridium sp. An138 (metagenomic species pangenome msp_0814)
12 reactions.
The model file names no subsystems; reactions are grouped by the subsystem or pathway that their identifiers have in BiGG, VMH, KEGG or MetaCyc, so a group may be only a fragment of its pathway.

reaction | equation | compartment | EC | gene rule | PMID
rxn00184: L-Glutamate:NADP+ oxidoreductase (deaminating) | NADPH + NH3 + 2-Oxoglutarate + H+ → H2O + NADP + L-Glutamate | cytosol | 1.4.1.3, 1.4.1.4 | - | -
rxn00187: L-Glutamate:ammonia ligase (ADP-forming) | ATP + NH3 + L-Glutamate → ADP + Phosphate + L-Glutamine + H+ | cytosol | 6.3.1.2 | - | -
rxn00085: L-Glutamate:NADP+ oxidoreductase (transaminating) | NADPH + 2-Oxoglutarate + L-Glutamine + H+ → NADP + 2 L-Glutamate | cytosol | 1.4.1.13 | - | -
rxn00260: L-Aspartate:2-oxoglutarate aminotransferase | 2-Oxoglutarate + L-Aspartate ⇌ L-Glutamate + Oxaloacetate | cytosol | 2.6.1.1 | - | -
rxn01204: 4-Aminobutanoate:2-oxoglutarate aminotransferase | 2-Oxoglutarate + GABA ⇌ L-Glutamate + 4-Oxobutanoate | cytosol | 2.6.1.19 | - | -
rxn00189: L-Glutamine amidohydrolase | H2O + L-Glutamine → NH3 + L-Glutamate | cytosol | 3.5.1.2, 3.5.1.38, 6.3.5.5 | - | -
rxn00555: L-Glutamine:D-fructose-6-phosphate aminotransferase (hexose | L-Glutamine + D-fructose-6-phosphate → L-Glutamate + D-Glucosamine phosphate | cytosol | 2.6.1.16 | - | -
rxn00262: L-Aspartic acid:oxygen oxidoreductase (deaminating) | H2O + O2 + L-Aspartate → NH3 + H2O2 + Oxaloacetate | cytosol | 1.4.3.2, 1.4.3.16 | - | -
rxn00340: L-Aspartate:ammonia ligase (AMP-forming) | ATP + NH3 + L-Aspartate → PPi + AMP + L-Asparagine | cytosol | 6.3.1.1 | - | -
rxn00347: L-Aspartate ammonia-lyase | L-Aspartate → NH3 + Fumarate | cytosol | 3.5.1.38, 4.3.1.1 | - | -
rxn01434: L-Citrulline:L-aspartate ligase (AMP-forming) | ATP + L-Aspartate + Citrulline ⇌ PPi + AMP + L-Argininosuccinate | cytosol | 6.3.4.5 | - | -
rxn00802: N-(L-Argininosuccinate) arginie-lyase | L-Argininosuccinate → L-Arginine + Fumarate | cytosol | 4.3.2.1 | - | -